TBhypo3463 (celawson87/reverseEcology): Porphyrin and chlorophyll metabolism
Organism: an organism or community that the file does not name
8 reactions and 9 genes.
The model file names no subsystems; reactions are grouped by the subsystem or pathway that their identifiers have in BiGG, VMH, KEGG or MetaCyc, so a group may be only a fragment of its pathway.

1. 5-Aminolevulinate hydro-lyase(adding 5-aminolevulinate and (rxn00029_c), EC 4.2.1.24
   2 5-Aminolevulinate => 2 H2O + H+ + Porphobilinogen  (cytosol)
   Genes: TBhypo3463_CDS_1435

2. Porphobilinogen ammonia-lyase (polymerizing) (rxn00060_c), EC 2.5.1.61, 4.3.1.8
   H2O + 4 Porphobilinogen => 4 NH3 + Hydroxymethylbilane  (cytosol)
   Genes: TBhypo3463_CDS_1437

3. Hydroxymethylbilane hydro-lyase(cyclizing) (rxn02264_c), EC 4.2.1.75
   Hydroxymethylbilane <=> H2O + UroporphyrinogenIII  (cytosol)
   Genes: TBhypo3463_CDS_1436

4. (S)-4-Amino-5-oxopentanoate 4,5-aminomutase (rxn01629_c), EC 5.4.3.8
   5-Aminolevulinate <=> L-Glutamate1-semialdehyde  (cytosol)
   Genes: TBhypo3463_CDS_1434 or TBhypo3463_CDS_2025

5. L-glutamate-semialdehyde: NADP+ (rxn06591_c), EC 1.2.1.70
   NADPH + H+ + L-Glutamyl-tRNA-Glu <=> NADP + L-Glutamate1-semialdehyde + tRNA-Glu  (cytosol)
   Genes: TBhypo3463_CDS_1438

6. L-Glutamate:tRNA(Glu) ligase (AMP-forming) (rxn06937_c), EC 6.1.1.17, 6.1.1.24
   ATP + L-Glutamate + H+ + tRNA-Glu => PPi + AMP + L-Glutamyl-tRNA-Glu  (cytosol)
   Genes: TBhypo3463_CDS_1392

7. Heme O synthase (rxn08707_c), EC 2.5.1.-
   H2O + Heme + Farnesyldiphosphate <=> PPi + hemeO  (cytosol)
   Genes: TBhypo3463_CDS_1289

8. Coproporphyrinogen:oxygen oxidoreductase(decarboxylating) (rxn02303_c), EC 1.3.3.3
   O2 + 2 H+ + CoproporphyrinogenIII <=> 2 H2O + 2 CO2 + ProtoporphyrinogenIX  (cytosol)
   Genes: TBhypo3463_CDS_1536

Genes: TBhypo3463_CDS_1435, TBhypo3463_CDS_1434, TBhypo3463_CDS_2025, TBhypo3463_CDS_1289, TBhypo3463_CDS_1437, TBhypo3463_CDS_1438, TBhypo3463_CDS_1392, TBhypo3463_CDS_1436, TBhypo3463_CDS_1536